Metabolic pathways - Corynebacterium suedekumii (part 3 of 4)
KEGG pathway csue01100
Organism: Corynebacterium suedekumii (Prokaryotes > Bacteria > Actinomycetota > Corynebacterium)
Projected from a reference pathway through KEGG orthologs, so not all of it need apply to this organism.
Only part of this genome's gene assignments is listed here.

Adenine ribonucleotide degradation, AMP => Urate (module M00958, partly present)
Step 2: IMP <=> Inosine. IMP + H2O <=> Inosine + Orthophosphate (R01126, EC 3.1.3.5). Catalysed by 5'-nucleotidase: QP029_11680; 5'-nucleotidase: QP029_13615.
Step 3: From the substrate of step 1: AMP <=> Adenosine. AMP + H2O <=> Adenosine + Orthophosphate (R00183, EC 3.1.3.5). Catalysed by 5'-nucleotidase: QP029_11680; 5'-nucleotidase: QP029_13615.
Step 4: Adenosine <=> Inosine. Adenosine + H2O <=> Inosine + Ammonia (R01560, EC 3.5.4.4). Catalysed by adenosine deaminase: QP029_06595; purine-nucleoside/S-methyl-5'-thioadenosine phosphorylase / adenosine deaminase: pgeF (QP029_13060).
Step 5: Inosine <=> Hypoxanthine. Inosine + Orthophosphate <=> Hypoxanthine + alpha-D-Ribose 1-phosphate (R01863, EC 2.4.2.1). Catalysed by purine-nucleoside phosphorylase: deoD (QP029_04930); purine-nucleoside/S-methyl-5'-thioadenosine phosphorylase / adenosine deaminase: pgeF.
Step 6: Hypoxanthine <=> Xanthine. Reaction R01768 or R01769.
Step 7: Xanthine <=> Urate. Reaction R02103 or R02107.

Ornithine-ammonia cycle (module M00978, partly present)
Step 1: Ammonia <=> L-Glutamine. ATP + L-Glutamate + Ammonia <=> ADP + Orthophosphate + L-Glutamine (R00253, EC 6.3.1.2). Catalysed by glutamine synthetase: glnA (QP029_13335), glnA (QP029_13385), glnA (QP029_13475).
Step 2: L-Glutamine <=> Carbamoyl phosphate. Reaction R00575 (carB, carA), as in step 1 of module M00051.
Step 3: Carbamoyl phosphate <=> L-Citrulline. Carbamoyl phosphate + L-Ornithine <=> Orthophosphate + L-Citrulline (R01398, EC 2.1.3.3). Catalysed by ornithine carbamoyltransferase: argF (QP029_10500).
Step 4: L-Citrulline <=> N-(L-Arginino)succinate. Reaction R01954.
Step 5: N-(L-Arginino)succinate <=> L-Arginine. N-(L-Arginino)succinate <=> Fumarate + L-Arginine (R01086, EC 4.3.2.1). Catalysed by argininosuccinate lyase: argH (QP029_10515).
Step 6: L-Arginine <=> CO2 + Ammonia. Reaction R13308.

Phenylalanine biosynthesis, chorismate => phenylpyruvate => phenylalanine (module M00024, partly present)
Step 1: Chorismate <=> Prephenate (R01715, EC 5.4.99.5). Catalysed by chorismate mutase: QP029_07675.
Step 2: Prephenate <=> Phenylpyruvate. Prephenate <=> Phenylpyruvate + H2O + CO2 (R01373, EC 4.2.1.51). Catalysed by prephenate dehydratase: pheA (QP029_03315).
Step 3: Phenylpyruvate <=> L-Phenylalanine. L-Phenylalanine + 2-Oxoglutarate <=> Phenylpyruvate + L-Glutamate (R00694, EC 2.6.1.9). Catalysed by histidinol-phosphate aminotransferase: QP029_04765.

Pyrimidine ribonucleotide biosynthesis, UMP => UDP/UTP,CDP/CTP (module M00052, partly present)
Step 1: UMP <=> UDP. ATP + UMP <=> ADP + UDP (R00158, EC 2.7.4.22). Catalysed by uridylate kinase: pyrH (QP029_12530).
Step 2: UDP <=> UTP. ATP + UDP <=> ADP + UTP (R00156, EC 2.7.4.6). Catalysed by nucleoside-diphosphate kinase: ndk.
Step 3: UTP <=> CTP. Reaction R00571 or R00573.
Step 4: CTP <=> CDP. ATP + CDP <=> ADP + CTP (R00570, EC 2.7.4.6). Catalysed by nucleoside-diphosphate kinase: ndk.

Dissimilatory nitrate reduction, nitrate => ammonia (module M00530, partly present)
Step 1: Nitrate <=> Nitrite. Nitrite + Acceptor + H2O <=> Nitrate + Reduced acceptor (R00798, EC 1.7.99.-). Catalysed by nitrate reductase / nitrite oxidoreductase, alpha subunit: QP029_09635; nitrate reductase / nitrite oxidoreductase, beta subunit: narH (QP029_09630); nitrate reductase gamma subunit: narI (QP029_09620). Alternatively: Nitrate + Hydroquinone <=> Nitrite + Quinone + H2O (R09497, EC 1.7.5.1). Catalysed by nitrate reductase / nitrite oxidoreductase, alpha subunit: QP029_09635; nitrate reductase / nitrite oxidoreductase, beta subunit: narH; nitrate reductase gamma subunit: narI.
Step 2: Nitrite <=> Ammonia. Reaction R00787 or R05712.

Guanine ribonucleotide degradation, GMP => Urate (module M00959, partly present)
Step 1: GMP <=> Guanosine. GMP + H2O <=> Guanosine + Orthophosphate (R01227, EC 3.1.3.5). Catalysed by 5'-nucleotidase: QP029_11680; 5'-nucleotidase: QP029_13615.
Step 2: Guanosine <=> Guanine. Guanosine + Orthophosphate <=> Guanine + alpha-D-Ribose 1-phosphate (R02147, EC 2.4.2.1). Catalysed by purine-nucleoside phosphorylase: deoD; purine-nucleoside/S-methyl-5'-thioadenosine phosphorylase / adenosine deaminase: pgeF.
Step 3: Guanine <=> Xanthine. Reaction R01676.
Step 4: Xanthine <=> Urate. Reaction R02103 or R02107.

Sulfoquinovosyldiacylglycerol (SQDG) biosynthesis, glucose-1P => SQDG (module M01048, partly present)
Step 1: D-Glucose 1-phosphate <=> UDP-glucose. Reaction R00289.
Step 2: UDP-glucose <=> UDP-6-sulfoquinovose. UDP-glucose + Sulfite <=> UDP-6-sulfoquinovose + H2O (R05775, EC 3.13.1.1). Catalysed by UDP-sulfoquinovose synthase: QP029_08175.
Step 3: UDP-6-sulfoquinovose + 1,2-Diacyl-sn-glycerol <=> Sulfoquinovosyldiacylglycerol. UDP-6-sulfoquinovose + 1,2-Diacyl-sn-glycerol <=> Sulfoquinovosyldiacylglycerol + UDP (R06867). Catalysed by sulfoquinovosyltransferase: QP029_08170.

Further reactions
- 3-Oxohexanoyl-CoA <=> Butanoyl-CoA + Acetyl-CoA. Acetyl-CoA + Butanoyl-CoA <=> CoA + 3-Oxohexanoyl-CoA (R01177, EC 2.3.1.9). Catalysed by acetyl-CoA C-acetyltransferase: QP029_00305.
- Acetoacetyl-CoA <=> Acetyl-CoA. 2 Acetyl-CoA <=> CoA + Acetoacetyl-CoA (R00238, EC 2.3.1.9). Catalysed by acetyl-CoA C-acetyltransferase: QP029_00305.
- Acetyl-CoA <=> Malonyl-CoA. ATP + Acetyl-CoA + HCO3- <=> ADP + Orthophosphate + Malonyl-CoA (R00742, EC 6.4.1.2). Catalysed by acetyl-CoA/propionyl-CoA/long-chain acyl-CoA carboxylase, biotin carboxylase, biotin carboxyl carrier protein: QP029_06675.
- Propanoyl-CoA <=> (S)-Methylmalonyl-CoA. ATP + Propanoyl-CoA + HCO3- <=> ADP + Orthophosphate + (S)-Methylmalonyl-CoA (R01859, EC 6.4.1.3). Catalysed by acetyl-CoA/propionyl-CoA/long-chain acyl-CoA carboxylase, biotin carboxylase, biotin carboxyl carrier protein: QP029_06675; propionyl-CoA/long-chain acyl-CoA carboxylase carboxyl transferase subunit: QP029_06715.
- 4-Hydroxy-2-oxopentanoate <=> Pyruvate + Acetaldehyde. Acetaldehyde + Pyruvate <=> 4-Hydroxy-2-oxopentanoate (R00750, EC 4.1.3.39). Catalysed by 4-hydroxy 2-oxovalerate aldolase: dmpG (QP029_08280).
- Pyruvate <=> Phosphoenolpyruvate. ATP + Pyruvate + H2O <=> AMP + Phosphoenolpyruvate + Orthophosphate (R00199, EC 2.7.9.2). Catalysed by pyruvate, water dikinase: QP029_00365.
- Phosphoenolpyruvate <=> Oxaloacetate. Orthophosphate + Oxaloacetate <=> H2O + Phosphoenolpyruvate + CO2 (R00345, EC 4.1.1.31). Catalysed by phosphoenolpyruvate carboxylase: ppc (QP029_11325).
- 2-Oxoglutarate <=> L-Glutamate. L-Glutamate + NADP+ + H2O <=> 2-Oxoglutarate + Ammonia + NADPH + H+ (R00248, EC 1.4.1.13, 1.4.1.4). Catalysed by glutamate dehydrogenase (NADP+): gdhA (QP029_12770); glutamate synthase (NADPH) large chain: gltB (QP029_04625).
- L-Methionine <=> S-Adenosyl-L-methionine. Orthophosphate + Diphosphate + S-Adenosyl-L-methionine <=> ATP + L-Methionine + H2O (R00177, EC 2.5.1.6). Catalysed by S-adenosylmethionine synthetase: metK (QP029_11435).
- 5'-Methylthioadenosine <=> 5-Methylthio-D-ribose. 5'-Methylthioadenosine + H2O <=> Adenine + 5-Methylthio-D-ribose (R01401, EC 3.2.2.9). Catalysed by adenosylhomocysteine nucleosidase: QP029_02835.
- 5'-Methylthioadenosine <=> S-Methyl-5-thio-D-ribose 1-phosphate. 5'-Methylthioadenosine + Orthophosphate <=> Adenine + S-Methyl-5-thio-D-ribose 1-phosphate (R01402, EC 2.4.2.28). Catalysed by purine-nucleoside/S-methyl-5'-thioadenosine phosphorylase / adenosine deaminase: pgeF.
- 2,3-Diketo-5-methylthiopentyl-1-phosphate <=> 1,2-Dihydroxy-5-(methylthio)pent-1-en-3-one. 2,3-Diketo-5-methylthiopentyl-1-phosphate + H2O <=> 1,2-Dihydroxy-5-(methylthio)pent-1-en-3-one + Orthophosphate (R07395, EC 3.1.3.77). Catalysed by enolase-phosphatase E1: mtnC (QP029_11625).
- Uroporphyrinogen III <=> Precorrin 2. 2 S-Adenosyl-L-methionine + Uroporphyrinogen III <=> 2 S-Adenosyl-L-homocysteine + Precorrin 2 (R03194, EC 2.1.1.107). Catalysed by uroporphyrin-III C-methyltransferase: cobA (QP029_12415); uroporphyrinogen III methyltransferase / synthase: QP029_05495.
- Dolichyl phosphate D-mannose + [Protein]-L-serine <=> (Man)1 (Ser/Thr)1. Dolichyl phosphate D-mannose + [Protein]-L-serine <=> Dolichyl phosphate + G13027 (R07620, EC 2.4.1.109). Catalysed by dolichyl-phosphate-mannose-protein mannosyltransferase: QP029_07965.
- 5-Oxopentanoate <=> Glutarate. 5-Oxopentanoate + NAD+ + H2O <=> Glutarate + NADH + H+ (R02401, EC 1.2.1.20). Catalysed by succinate-semialdehyde dehydrogenase / glutarate-semialdehyde dehydrogenase: QP029_06755.
- Isochorismate <=> 2-Succinyl-5-enolpyruvyl-6-hydroxy-3-cyclohexene-1-carboxylate. Isochorismate + 2-Oxoglutarate <=> 2-Succinyl-5-enolpyruvyl-6-hydroxy-3-cyclohexene-1-carboxylate + CO2 (R08165, EC 2.2.1.9). Catalysed by 2-succinyl-5-enolpyruvyl-6-hydroxy-3-cyclohexene-1-carboxylate synthase: menD (QP029_05665).
- 2-Succinylbenzoate <=> 2-Succinylbenzoyl-CoA. ATP + 2-Succinylbenzoate + CoA <=> AMP + Diphosphate + 2-Succinylbenzoyl-CoA (R04030, EC 6.2.1.26). Catalysed by o-succinylbenzoate---CoA ligase: menE (QP029_05610).
- 2-Succinylbenzoyl-CoA <=> 1,4-Dihydroxy-2-naphthoyl-CoA. 2-Succinylbenzoyl-CoA <=> 1,4-Dihydroxy-2-naphthoyl-CoA + H2O (R07263, EC 4.1.3.36). Catalysed by naphthoate synthase: QP029_05635.
- Glycine <=> L-Serine. 5,10-Methylenetetrahydrofolate + Glycine + H2O <=> Tetrahydrofolate + L-Serine (R00945, EC 2.1.2.1). Catalysed by glycine hydroxymethyltransferase: glyA (QP029_08530).
- D-Glycerate <=> 2-Phospho-D-glycerate. D-Glycerate + ATP <=> 2-Phospho-D-glycerate + ADP (R08572, EC 2.7.1.165). Catalysed by glycerate 2-kinase: QP029_00535, QP029_11195, QP029_12775.
- 4-Amino-5-hydroxymethyl-2-methylpyrimidine diphosphate + 2-(2-Carboxy-4-methylthiazol-5-yl)ethyl phosphate <=> Thiamin monophosphate. 4-Amino-5-hydroxymethyl-2-methylpyrimidine diphosphate + 2-(2-Carboxy-4-methylthiazol-5-yl)ethyl phosphate <=> Thiamin monophosphate + Diphosphate + CO2 (R10712, EC 2.5.1.3). Catalysed by thiamine-phosphate pyrophosphorylase: thiE (QP029_10830).
- UDP-glucose <=> UDP-glucuronate. UDP-glucose + H2O + 2 NAD+ <=> UDP-glucuronate + 2 NADH + 2 H+ (R00286, EC 1.1.1.22). Catalysed by UDPglucose 6-dehydrogenase: QP029_03010.
- beta-D-Glucuronoside <=> D-Glucuronate. H2O + beta-D-Glucuronoside <=> D-Glucuronate + Alcohol (R01478, EC 3.2.1.31). Catalysed by beta-glucuronidase: uidA (QP029_00930).
- D-Xylulose <=> D-Xylulose 5-phosphate. ATP + D-Xylulose <=> ADP + D-Xylulose 5-phosphate (R01639, EC 2.7.1.17). Catalysed by xylulokinase: QP029_11635.
- L-Homoserine <=> O-Succinyl-L-homoserine. Succinyl-CoA + L-Homoserine <=> CoA + O-Succinyl-L-homoserine (R01777, EC 2.3.1.46). Catalysed by homoserine O-acetyltransferase/O-succinyltransferase: QP029_13510.
- L-Homoserine <=> O-Phospho-L-homoserine. ATP + L-Homoserine <=> ADP + O-Phospho-L-homoserine (R01771, EC 2.7.1.39). Catalysed by homoserine kinase: thrB (QP029_09600).
- L-Cystathionine <=> L-Homocysteine. L-Cystathionine + H2O <=> L-Homocysteine + Ammonia + Pyruvate (R01286, EC 4.4.1.13). Catalysed by cysteine-S-conjugate beta-lyase: QP029_14050.
- trans-Cinnamate <=> cis-3-(3-Carboxyethenyl)-3,5-cyclohexadiene-1,2-diol. trans-Cinnamate + Oxygen + NADH + H+ <=> cis-3-(3-Carboxyethenyl)-3,5-cyclohexadiene-1,2-diol + NAD+ (R06783, EC 1.14.12.19). Catalysed by 3-phenylpropionate/trans-cinnamate dioxygenase ferredoxin component: QP029_03720.
- 4-Methylbenzyl alcohol <=> p-Tolualdehyde. 4-Methylbenzyl alcohol + NAD+ <=> p-Tolualdehyde + NADH + H+ (R05282, EC 1.1.1.90). Catalysed by aryl-alcohol dehydrogenase: QP029_00340.
- 2-Methylbenzyl alcohol <=> 2-Methylbenzaldehyde. 2-Methylbenzyl alcohol + NAD+ <=> 2-Methylbenzaldehyde + NADH + H+ (R05348, EC 1.1.1.90). Catalysed by aryl-alcohol dehydrogenase: QP029_00340.
- 3-Methylbenzyl alcohol <=> 3-Methylbenzaldehyde. 3-Methylbenzyl alcohol + NAD+ <=> 3-Methylbenzaldehyde + NADH + H+ (R05347, EC 1.1.1.90). Catalysed by aryl-alcohol dehydrogenase: QP029_00340.
- (GlcA)2 (GlcNAc)1 (S)1 <=> (GlcA)1 (GlcNAc)1 (S)1. G13040 + H2O <=> G09660 + D-Glucuronate (R07818, EC 3.2.1.31). Catalysed by beta-glucuronidase: uidA.
- 3,4-Dihydroxy-L-phenylalanine <=> 4,5-seco-Dopa. 3,4-Dihydroxy-L-phenylalanine + Oxygen <=> 4,5-seco-Dopa (R08836, EC 1.13.11.-). Catalysed by 4,5-DOPA dioxygenase extradiol: ygiD (QP029_10930).
- Pyruvate <=> L-Alanine. L-Alanine + 2-Oxoglutarate <=> Pyruvate + L-Glutamate (R00258, EC 2.6.1.2). Catalysed by alanine-synthesizing transaminase: QP029_02990.
- Indoleglycerol phosphate <=> Indole. Indoleglycerol phosphate <=> Indole + D-Glyceraldehyde 3-phosphate (R02340, EC 4.2.1.20). Catalysed by tryptophan synthase alpha chain: trpA; tryptophan synthase beta chain: trpB.
- Acetyl phosphate <=> Acetyl-CoA. Acetyl-CoA + Orthophosphate <=> CoA + Acetyl phosphate (R00230, EC 2.3.1.8). Catalysed by phosphate acetyltransferase: pta (QP029_02550).
- 2-Oxo-3-hydroxy-4-phosphobutanoate <=> O-Phospho-4-hydroxy-L-threonine. O-Phospho-4-hydroxy-L-threonine + 2-Oxoglutarate <=> 2-Oxo-3-hydroxy-4-phosphobutanoate + L-Glutamate (R05085, EC 2.6.1.52). Catalysed by phosphoserine aminotransferase: serC.
- O-Phospho-L-serine <=> N-[(2S)-2-Amino-2-carboxyethyl]-L-glutamate. O-Phospho-L-serine + L-Glutamate <=> N-[(2S)-2-Amino-2-carboxyethyl]-L-glutamate + Orthophosphate (R11705, EC 2.5.1.140). Catalysed by N-(2-amino-2-carboxyethyl)-L-glutamate synthase: sbnA (QP029_10210).
- Thiamin monophosphate <=> Thiamine. Thiamin monophosphate + H2O <=> Thiamine + Orthophosphate (R02135, EC 3.1.3.100). Catalysed by ribosome biogenesis GTPase / thiamine phosphate phosphatase: rsgA (QP029_07130).
- N-Formimino-L-glutamate <=> L-Glutamate. N-Formimino-L-glutamate + H2O <=> L-Glutamate + Formamide (R02285, EC 3.5.3.8). Catalysed by formiminoglutamase: hutG (QP029_09425).
- Dethiobiotin <=> Biotin. Dethiobiotin + Sulfur donor + 2 S-Adenosyl-L-methionine + 2 e- + 2 H+ <=> Biotin + 2 L-Methionine + 2 5'-Deoxyadenosine (R01078, EC 2.8.1.6). Catalysed by biotin synthase: bioB (QP029_04250).
- L-Threonine <=> 2-Oxobutanoate. L-Threonine <=> 2-Oxobutanoate + Ammonia (R00996, EC 4.3.1.19). Catalysed by threonine dehydratase: ilvA (QP029_12960).
- S-Adenosyl-L-homocysteine <=> S-Ribosyl-L-homocysteine. S-Adenosyl-L-homocysteine + H2O <=> S-Ribosyl-L-homocysteine + Adenine (R00194, EC 3.2.2.9). Catalysed by adenosylhomocysteine nucleosidase: QP029_02835.
- Very-long-chain acyl-CoA <=> Very-long-chain alpha-carboxyacyl-CoA. ATP + Very-long-chain acyl-CoA + HCO3- <=> ADP + Orthophosphate + Very-long-chain alpha-carboxyacyl-CoA (R13256, EC 6.4.1.-). Catalysed by acetyl-CoA/propionyl-CoA/long-chain acyl-CoA carboxylase, biotin carboxylase, biotin carboxyl carrier protein: QP029_06675; propionyl-CoA/long-chain acyl-CoA carboxylase carboxyl transferase subunit: QP029_06715.
- Meromycolic acid <=> Meromycoloyl-[acp Pks13]. ATP + Meromycolic acid + Acyl-carrier protein <=> AMP + Diphosphate + Meromycoloyl-[acp Pks13] (R13274, EC 6.2.1.-). Catalysed by fatty acyl-AMP ligase FadD32: QP029_03185.
- Trehalose mycolic-beta-ketoester <=> Trehalose monomycolate. Trehalose monomycolate + NADP+ <=> Trehalose mycolic-beta-ketoester + NADPH + H+ (R13276). Catalysed by mycolic acid reductase: cmrA (QP029_00770).
- D-Glucuronate <=> D-Fructuronate (R01482, EC 5.3.1.12). Catalysed by glucuronate isomerase: uxaC (QP029_00920).
- L-Tyrosine <=> 3-(4-Hydroxyphenyl)pyruvate. L-Tyrosine + 2-Oxoglutarate <=> 3-(4-Hydroxyphenyl)pyruvate + L-Glutamate (R00734, EC 2.6.1.9). Catalysed by histidinol-phosphate aminotransferase: QP029_04765.
- O-Phospho-L-homoserine <=> L-Threonine. O-Phospho-L-homoserine + H2O <=> L-Threonine + Orthophosphate (R01466, EC 4.2.3.1). Catalysed by threonine synthase: thrC (QP029_13425).
- D-Galacturonate <=> D-Tagaturonate (R01983, EC 5.3.1.12). Catalysed by glucuronate isomerase: uxaC.
- GTP <=> (8S)-3',8-Cyclo-7,8-dihydroguanosine 5'-triphosphate. GTP + S-Adenosyl-L-methionine + Reduced acceptor <=> (8S)-3',8-Cyclo-7,8-dihydroguanosine 5'-triphosphate + 5'-Deoxyadenosine + L-Methionine + Acceptor (R09394, EC 4.1.99.22). Catalysed by GTP 3',8-cyclase: moaA (QP029_09695).
- (8S)-3',8-Cyclo-7,8-dihydroguanosine 5'-triphosphate <=> Precursor Z. (8S)-3',8-Cyclo-7,8-dihydroguanosine 5'-triphosphate + H2O <=> Precursor Z + Diphosphate (R11372, EC 4.6.1.17). Catalysed by cyclic pyranopterin monophosphate synthase: moaC (QP029_09685).
- L-Serine <=> Pyruvate. L-Serine <=> Pyruvate + Ammonia (R00220, EC 4.3.1.19). Catalysed by threonine dehydratase: ilvA.
- GDP <=> GTP. ATP + GDP <=> ADP + GTP (R00330, EC 2.7.4.6). Catalysed by nucleoside-diphosphate kinase: ndk.
- 1D-myo-Inositol 3-phosphate <=> myo-Inositol. 1D-myo-Inositol 3-phosphate + H2O <=> myo-Inositol + Orthophosphate (R01187, EC 3.1.3.25). Catalysed by myo-inositol-1(or 4)-monophosphatase: QP029_12835.
- Sulfate <=> Adenylyl sulfate. ATP + Sulfate <=> Diphosphate + Adenylyl sulfate (R00529, EC 2.7.7.4). Catalysed by sulfate adenylyltransferase subunit 2: cysD (QP029_02875).
- (R)-2-Methylmalate <=> 2-Methylmaleate. (R)-2-Methylmalate <=> 2-Methylmaleate + H2O (R03896, EC 4.2.1.35). Catalysed by 3-isopropylmalate/(R)-2-methylmalate dehydratase large subunit: leuC; 3-isopropylmalate/(R)-2-methylmalate dehydratase small subunit: leuD.
- 2-Methylmaleate <=> D-erythro-3-Methylmalate. 2-Methylmaleate + H2O <=> D-erythro-3-Methylmalate (R03898, EC 4.2.1.35). Catalysed by 3-isopropylmalate/(R)-2-methylmalate dehydratase large subunit: leuC; 3-isopropylmalate/(R)-2-methylmalate dehydratase small subunit: leuD.
- (S)-1-Pyrroline-5-carboxylate <=> L-Proline. L-Proline + NAD+ <=> (S)-1-Pyrroline-5-carboxylate + NADH + H+ (R01248, EC 1.5.1.2). Catalysed by pyrroline-5-carboxylate reductase: proC.
- 4-Amino-5-hydroxymethyl-2-methylpyrimidine diphosphate + 4-Methyl-5-(2-phosphooxyethyl)thiazole <=> Thiamin monophosphate. 4-Amino-5-hydroxymethyl-2-methylpyrimidine diphosphate + 4-Methyl-5-(2-phosphooxyethyl)thiazole <=> Diphosphate + Thiamin monophosphate (R03223, EC 2.5.1.3). Catalysed by thiamine-phosphate pyrophosphorylase: thiE.
- Succinate semialdehyde <=> Succinate. Succinate semialdehyde + NAD+ + H2O <=> Succinate + NADH + H+ (R00713, EC 1.2.1.16). Catalysed by succinate-semialdehyde dehydrogenase / glutarate-semialdehyde dehydrogenase: QP029_06755.
- Succinate semialdehyde <=> Succinate. Succinate semialdehyde + NADP+ + H2O <=> Succinate + NADPH + H+ (R00714, EC 1.2.1.16, 1.2.1.79). Catalysed by succinate-semialdehyde dehydrogenase / glutarate-semialdehyde dehydrogenase: QP029_06755.
- alpha-D-Glucose 6-phosphate <=> D-Glucose 1-phosphate. D-Glucose 1-phosphate <=> alpha-D-Glucose 6-phosphate (R00959, EC 5.4.2.2). Catalysed by phosphoglucomutase: pgm (QP029_01245).
- Benzyl alcohol <=> Benzaldehyde. Benzyl alcohol + NAD+ <=> Benzaldehyde + NADH + H+ (R01763, EC 1.1.1.90). Catalysed by aryl-alcohol dehydrogenase: QP029_00340.
- L-Arogenate <=> L-Phenylalanine. L-Arogenate <=> L-Phenylalanine + H2O + CO2 (R00691, EC 4.2.1.51). Catalysed by prephenate dehydratase: pheA.
- Starch <=> D-Glucose 1-phosphate. Starch + Orthophosphate <=> Amylose + D-Glucose 1-phosphate (R02111, EC 2.4.1.1). Catalysed by 4-alpha-glucanotransferase: malQ (QP029_13995).
- D-Glucose 1-phosphate <=> D-Glucose 6-phosphate (R08639, EC 5.4.2.2). Catalysed by phosphoglucomutase: pgm.
- UDP-alpha-D-galactose <=> UDP-alpha-D-galactofuranose (R00505, EC 5.4.99.9). Catalysed by UDP-galactopyranose mutase: glf (QP029_03265).
- Hexadecanoic acid <=> Palmitoyl-CoA. ATP + Hexadecanoic acid + CoA <=> AMP + Palmitoyl-CoA + Diphosphate (R01280, EC 6.2.1.3). Catalysed by long-chain-fatty-acid---CoA ligase: QP029_05410, QP029_13990.
- 2-Oxoadipate <=> Glutaryl-CoA. 2-Oxoadipate + CoA + NAD+ <=> Glutaryl-CoA + CO2 + NADH + H+ (R01933, EC 1.2.1.-). Catalysed by dihydrolipoyl dehydrogenase: lpdA.
- Octanoic acid <=> [Lipoyl-carrier protein E2]-N6-octanoyl-L-lysine. ATP + Octanoic acid + Lipoyl-carrier protein E2 <=> [Lipoyl-carrier protein E2]-N6-octanoyl-L-lysine + AMP + Diphosphate (R12429, EC 6.3.1.20). Catalysed by lipoate---protein ligase: QP029_08995.
- CoA <=> Acyl-carrier protein. CoA + Apo-[acyl-carrier protein] <=> Adenosine 3',5'-bisphosphate + Acyl-carrier protein (R01625, EC 2.7.8.7). Catalysed by enterobactin synthetase component D / holo-[acyl-carrier protein] synthase: QP029_12330.
- Acetoacetyl-CoA <=> Acetoacetate. Succinyl-CoA + Acetoacetate <=> Succinate + Acetoacetyl-CoA (R00410, EC 2.8.3.5). Catalysed by 3-oxoacid CoA-transferase subunit B: QP029_00290.
- Propanoyl-CoA <=> Propanoyl phosphate. Propanoyl-CoA + Orthophosphate <=> Propanoyl phosphate + CoA (R00921, EC 2.3.1.8). Catalysed by phosphate acetyltransferase: pta.
- 2-Chloro-3-oxoadipate <=> 2,5-Dichloro-4-oxohex-2-enedioate. 2,5-Dichloro-4-oxohex-2-enedioate + 2 NADH + 2 H+ <=> 2-Chloro-3-oxoadipate + Hydrochloric acid + 2 NAD+ (R06848, EC 1.3.1.32). Catalysed by maleylacetate reductase: QP029_06230, QP029_06375.
- Fumarate <=> L-Aspartate. L-Aspartate <=> Fumarate + Ammonia (R00490, EC 4.3.1.1). Catalysed by aspartate ammonia-lyase: aspA (QP029_11015).
- L-Glutamate <=> L-Glutamine. L-Glutamine + H2O <=> L-Glutamate + Ammonia (R00256, EC 3.5.1.2, 6.3.5.5). Catalysed by carbamoyl-phosphate synthase large subunit: carB; carbamoyl-phosphate synthase small subunit: carA; phosphoribosylformylglycinamidine synthase subunit PurQ / glutaminase: purQ.
- L-Glutamate <=> D-Glutamate (R00260, EC 5.1.1.3). Catalysed by glutamate racemase: murI (QP029_01065).
- 2-Oxoglutarate <=> L-Glutamate. 2 L-Glutamate + NADP+ <=> L-Glutamine + 2-Oxoglutarate + NADPH + H+ (R00114, EC 1.4.1.13). Catalysed by glutamate synthase (NADPH) large chain: gltB.
- Pyridoxine <=> Pyridoxine phosphate. ATP + Pyridoxine <=> ADP + Pyridoxine phosphate (R01909, EC 2.7.1.35). Catalysed by pyridoxine kinase: pdxY (QP029_13940).
- Acetaldehyde <=> Acetate. Acetaldehyde + NADP+ + H2O <=> Acetate + NADPH + H+ (R00711, EC 1.2.1.-). Catalysed by aldehyde dehydrogenase: QP029_02795.
- Pyruvate <=> Acetyl-CoA. Pyruvate + CoA + NAD+ <=> Acetyl-CoA + CO2 + NADH + H+ (R00209, EC 1.2.1.104). Catalysed by pyruvate dehydrogenase E1 component: aceE (QP029_13575); dihydrolipoyl dehydrogenase: lpdA; pyruvate dehydrogenase E2 component (dihydrolipoyllysine-residue acetyltransferase): sucB (QP029_13290).
- Pyruvate <=> L-Cysteine. L-Cysteine + H2O <=> Hydrogen sulfide + Pyruvate + Ammonia (R00782, EC 4.4.1.13). Catalysed by cysteine-S-conjugate beta-lyase: QP029_14050.
- L-Cystine <=> Thiocysteine. L-Cystine + H2O <=> Pyruvate + Ammonia + Thiocysteine (R02408, EC 4.4.1.13). Catalysed by cysteine-S-conjugate beta-lyase: QP029_14050.
- Phosphoenolpyruvate <=> Pyruvate. Nucleoside triphosphate + Pyruvate <=> NDP + Phosphoenolpyruvate (R02320, EC 2.7.1.40). Catalysed by pyruvate kinase: pyk.
- 2-Oxoglutarate <=> Succinyl-CoA. 2-Oxoglutarate + CoA + NAD+ <=> Succinyl-CoA + CO2 + NADH + H+ (R08549, EC 1.2.1.105). Catalysed by dihydrolipoyl dehydrogenase: lpdA; multifunctional 2-oxoglutarate metabolism enzyme: QP029_09295.
- D-Glutamate <=> D-Glutamine. D-Glutamine + H2O <=> D-Glutamate + Ammonia (R01579, EC 3.5.1.2). Catalysed by phosphoribosylformylglycinamidine synthase subunit PurQ / glutaminase: purQ.
- Mandelonitrile <=> Prunasin. Prunasin + H2O <=> Mandelonitrile + D-Glucose (R02558, EC 3.2.1.21). Catalysed by beta-glucosidase: QP029_05205.
- Prunasin <=> Amygdalin. Prunasin + D-Glucose <=> Amygdalin + H2O (R02985, EC 3.2.1.21). Catalysed by beta-glucosidase: QP029_05205.
- Quercetin <=> Isoquercitrin. Isoquercitrin + H2O <=> Quercetin + beta-D-Glucose (R13065, EC 3.2.1.21). Catalysed by beta-glucosidase: QP029_05205.
- Itaconate <=> Itaconyl-CoA. ATP + Itaconate + CoA <=> ADP + Orthophosphate + Itaconyl-CoA (R02404, EC 6.2.1.5). Catalysed by succinyl-CoA synthetase alpha subunit: sucD; succinyl-CoA synthetase beta subunit: sucC.
- D-Fructose 6-phosphate <=> D-Fructose 1,6-bisphosphate. Diphosphate + D-Fructose 6-phosphate <=> Orthophosphate + D-Fructose 1,6-bisphosphate (R00764, EC 2.7.1.90). Catalysed by ATP-dependent phosphofructokinase / diphosphate-dependent phosphofructokinase: QP029_09950.
- GDP <=> GTP. GTP + Pyruvate <=> GDP + Phosphoenolpyruvate (R00430, EC 2.7.1.40). Catalysed by pyruvate kinase: pyk.
- GTP <=> 3',5'-Cyclic GMP. GTP <=> 3',5'-Cyclic GMP + Diphosphate (R00434, EC 4.6.1.1). Catalysed by adenylate cyclase: QP029_05190.
- Guanine <=> GMP. GMP + Diphosphate <=> Guanine + 5-Phospho-alpha-D-ribose 1-diphosphate (R01229, EC 2.4.2.8). Catalysed by hypoxanthine phosphoribosyltransferase: hpt (QP029_02320).
- Xanthine <=> Xanthosine 5'-phosphate. Xanthosine 5'-phosphate + Diphosphate <=> Xanthine + 5-Phospho-alpha-D-ribose 1-diphosphate (R02142, EC 2.4.2.8). Catalysed by hypoxanthine phosphoribosyltransferase: hpt.
- Xanthosine 5'-phosphate <=> Xanthosine. Xanthosine 5'-phosphate + H2O <=> Xanthosine + Orthophosphate (R02719, EC 3.1.3.5). Catalysed by 5'-nucleotidase: QP029_11680; 5'-nucleotidase: QP029_13615.
- Xanthosine <=> Xanthine. Xanthosine + Orthophosphate <=> Xanthine + alpha-D-Ribose 1-phosphate (R02297, EC 2.4.2.1). Catalysed by purine-nucleoside phosphorylase: deoD.
- dGTP <=> dGMP. dGTP + H2O <=> dGMP + Diphosphate (R01855, EC 3.6.1.-). Catalysed by XTP/dITP diphosphohydrolase: rdgB (QP029_01050).
- Deoxyguanosine <=> dGMP. dGMP + H2O <=> Deoxyguanosine + Orthophosphate (R01968, EC 3.1.3.5). Catalysed by 5'-nucleotidase: QP029_11680; 5'-nucleotidase: QP029_13615.
- Deoxyguanosine <=> Guanine. Deoxyguanosine + Orthophosphate <=> Guanine + 2-Deoxy-D-ribose 1-phosphate (R01969, EC 2.4.2.1). Catalysed by purine-nucleoside phosphorylase: deoD.
- Tetrahydrofolate <=> 10-Formyltetrahydrofolate. 10-Formyltetrahydrofolate + H2O <=> Formate + Tetrahydrofolate (R00944, EC 3.5.1.10). Catalysed by formyltetrahydrofolate deformylase: purU (QP029_01045).
- Folinic acid <=> 5,10-Methenyltetrahydrofolate. ATP + Folinic acid + H+ <=> ADP + Orthophosphate + 5,10-Methenyltetrahydrofolate (R02301, EC 6.3.3.2). Catalysed by 5-formyltetrahydrofolate cyclo-ligase: QP029_07855.
- Tetrahydrofolate <=> 10-Formyltetrahydrofolate. L-Methionyl-tRNA + 10-Formyltetrahydrofolate <=> Tetrahydrofolate + N-Formylmethionyl-tRNA (R03940, EC 2.1.2.9). Catalysed by methionyl-tRNA formyltransferase: fmt (QP029_11415).
- Tetrahydrofolate <=> 5,10-Methenyltetrahydrofolate. 5'-Phosphoribosylglycinamide + 5,10-Methenyltetrahydrofolate + H2O <=> 5'-Phosphoribosyl-N-formylglycinamide + Tetrahydrofolate (R04326, EC 2.1.2.2). Catalysed by phosphoribosylglycinamide formyltransferase 1: purN.
- AMP <=> Adenine. AMP + H2O <=> Adenine + D-Ribose 5-phosphate (R00182, EC 3.2.2.4). Catalysed by AMP nucleosidase: amn (QP029_04330).
- Adenosine <=> Adenine. Adenosine + Orthophosphate <=> Adenine + alpha-D-Ribose 1-phosphate (R01561, EC 2.4.2.1). Catalysed by purine-nucleoside phosphorylase: deoD; purine-nucleoside/S-methyl-5'-thioadenosine phosphorylase / adenosine deaminase: pgeF.
- ATP <=> 3',5'-Cyclic AMP. ATP <=> 3',5'-Cyclic AMP + Diphosphate (R00089, EC 4.6.1.1). Catalysed by adenylate cyclase: QP029_05190.
- dATP <=> dADP. dATP + Pyruvate <=> dADP + Phosphoenolpyruvate (R01138, EC 2.7.1.40). Catalysed by pyruvate kinase: pyk.
- dADP <=> dAMP. ATP + dAMP <=> ADP + dADP (R01547, EC 2.7.4.3). Catalysed by adenylate kinase: QP029_06070.
- dAMP <=> Deoxyadenosine. dAMP + H2O <=> Deoxyadenosine + Orthophosphate (R02088, EC 3.1.3.5). Catalysed by 5'-nucleotidase: QP029_11680; 5'-nucleotidase: QP029_13615.
- Deoxyadenosine <=> Deoxyinosine. Deoxyadenosine + H2O <=> Deoxyinosine + Ammonia (R02556, EC 3.5.4.4). Catalysed by adenosine deaminase: QP029_06595.
- Deoxyadenosine <=> Adenine. Deoxyadenosine + Orthophosphate <=> Adenine + 2-Deoxy-D-ribose 1-phosphate (R02557, EC 2.4.2.1). Catalysed by purine-nucleoside phosphorylase: deoD.
- Methanesulfonic acid <=> Sulfite. Methanesulfonic acid + Reduced FMN + Oxygen <=> FMN + Sulfite + H2O + Formaldehyde (R10206, EC 1.14.14.34, 1.14.14.5). Catalysed by FMN reductase: QP029_11605.
- Inosine <=> Hypoxanthine. Inosine + H2O <=> Hypoxanthine + D-Ribose (R01770, EC 3.2.2.2). Catalysed by inosine/uridine nucleosidase: QP029_13635.
- Hypoxanthine <=> Deoxyinosine. Deoxyinosine + Orthophosphate <=> Hypoxanthine + 2-Deoxy-D-ribose 1-phosphate (R02748, EC 2.4.2.1). Catalysed by purine-nucleoside phosphorylase: deoD.
- IMP <=> Hypoxanthine. IMP + Diphosphate <=> Hypoxanthine + 5-Phospho-alpha-D-ribose 1-diphosphate (R01132, EC 2.4.2.8). Catalysed by hypoxanthine phosphoribosyltransferase: hpt.
- Dimethylallyl diphosphate <=> tRNA containing 6-isopentenyladenosine. Dimethylallyl diphosphate + tRNA adenine <=> Diphosphate + tRNA containing 6-isopentenyladenosine (R01122, EC 2.5.1.75). Catalysed by tRNA dimethylallyltransferase: miaA (QP029_12130).
- 3-Methyl-2-oxobutanoic acid <=> L-Valine. L-Valine + Pyruvate <=> 3-Methyl-2-oxobutanoic acid + L-Alanine (R01215, EC 2.6.1.66). Catalysed by alanine-synthesizing transaminase: QP029_02990.
- D-Fructose 1-phosphate <=> Glycerone phosphate. D-Fructose 1-phosphate <=> Glycerone phosphate + D-Glyceraldehyde (R02568, EC 4.1.2.13). Catalysed by fructose-bisphosphate aldolase, class II: fbaA.
